Cysteine and methionine metabolism in an organism or community that the file does not name
Subsystem of Shewanella_sp_NWS_MAG_00001_testmultiplegenomes (TheMEMOLab/SalmonMicrobialGenomeAtlas_SMGA), a genome-scale metabolic model of an organism or community that the file does not name. It holds 18 reactions and 14 genes.
The model file names no subsystems; reactions are grouped by the subsystem or pathway that their identifiers have in BiGG, VMH, KEGG or MetaCyc, so a group may be only a fragment of its pathway.

- H2O + S-Adenosyl-L-homocysteine -> Adenosine + L-Homocysteine in the cytosol. S Adenosyl L homocysteine hydrolase (EC 3.3.1.1), encoded by unknown gene.
- L-Homocysteine + 5-Methyltetrahydrofolate <-> L-Methionine + 5,6,7,8-Tetrahydrofolate in the cytosol. 5 Methyltetrahydrofolate L homocysteine S methyltransferase (EC 2.1.1.13), encoded by Shewanella_sp._NWS_MAG_00001__testmultiplegenomes.RAST.CDS.1660.
- ATP + H2O + L-Methionine -> H+ + Phosphate + Diphosphate + S-Adenosyl-L-methionine in the cytosol. ATP L methionine S adenosyltransferase (EC 2.5.1.6), encoded by Shewanella_sp._NWS_MAG_00001__testmultiplegenomes.RAST.CDS.2288.
- H2O + L-Methionine <-> Ammonium + 2-Oxobutanoate + Methanethiol in the cytosol. L methionine methanethiol lyase deaminating2 oxobutanoate forming (EC 4.4.1.11), encoded by Shewanella_sp._NWS_MAG_00001__testmultiplegenomes.RAST.CDS.2017.
- L-Homocysteine + 5mthglu <-> L-Methionine + thglu in the cytosol. 5 Methyltetrahydropteroyltri L glutamate L homocysteine S methyltransferase (EC 2.1.1.14), encoded by Shewanella_sp._NWS_MAG_00001__testmultiplegenomes.RAST.CDS.3085.
- H2O + L-Methionine + Oxidized thioredoxin <-> Reduced thioredoxin + L-Methionine Sulfoxide in the cytosol. L methionine oxidized thioredoxin S oxidoreductase (EC 1.8.4.13, 1.8.4.14), encoded by Shewanella_sp._NWS_MAG_00001__testmultiplegenomes.RAST.CDS.2943.
- H2O + S-Adenosyl-L-homocysteine <-> Adenine + S-Ribosyl-L-homocysteine in the cytosol. S Adenosyl L homocysteine homocysteinylribohydrolase (EC 3.2.2.9), encoded by Shewanella_sp._NWS_MAG_00001__testmultiplegenomes.RAST.CDS.831.
- H2O + 5-Methylthioadenosine <-> Adenine + 5-Methylthio-D-ribose in the cytosol. Methylthioadenosine methylthioribohydrolase (EC 3.2.2.16, 3.2.2.9), encoded by Shewanella_sp._NWS_MAG_00001__testmultiplegenomes.RAST.CDS.831 and Shewanella_sp._NWS_MAG_00001__testmultiplegenomes.RAST.CDS.831.
- Acetyl-CoA + L-Serine -> CoA + O-Acetyl-L-serine in the cytosol. acetyl CoA L serine O acetyltransferase (EC 2.3.1.30), encoded by Shewanella_sp._NWS_MAG_00001__testmultiplegenomes.RAST.CDS.1213.
- O-Acetyl-L-serine + Hydrogen sulfide -> Acetate + L-Cysteine in the cytosol. O3 acetyl L serine hydrogen sulfide 2 amino 2 carboxyethyltransferase (EC 2.5.1.47, 2.5.1.65), encoded by Shewanella_sp._NWS_MAG_00001__testmultiplegenomes.RAST.CDS.3372.
- L-Cysteine + O Acetyl L homoserine <-> H+ + Acetate + L-Cystathionine in the cytosol. O Acetyl L homoserine succinate lyase adding cysteine (EC 2.5.1.48), encoded by Shewanella_sp._NWS_MAG_00001__testmultiplegenomes.RAST.CDS.290.
- L-Cysteine + O Acetyl L homoserine <-> H+ + Acetate + L-Cystathionine in the cytosol. RXN 721d, encoded by Shewanella_sp._NWS_MAG_00001__testmultiplegenomes.RAST.CDS.290.
- L-Cysteine + O-Succinyl-L-homoserine <-> H+ + Succinate + L-Cystathionine in the cytosol. O Succinyl L homoserine succinate lyase adding cysteine (EC 2.5.1.48, 4.2.99.9), encoded by Shewanella_sp._NWS_MAG_00001__testmultiplegenomes.RAST.CDS.290.
- 2-Oxoglutarate + L-Cysteine <-> L-Glutamate + Mercaptopyruvate in the cytosol. L Cysteine 2 oxoglutarate aminotransferase (EC 2.6.1.1, 2.6.1.3), encoded by Shewanella_sp._NWS_MAG_00001__testmultiplegenomes.RAST.CDS.2975 or Shewanella_sp._NWS_MAG_00001__testmultiplegenomes.RAST.CDS.486.
- Succinyl-CoA + L-Homoserine -> CoA + O-Succinyl-L-homoserine in the cytosol. Succinyl CoA L homoserine O succinyltransferase (EC 2.3.1.46), encoded by Shewanella_sp._NWS_MAG_00001__testmultiplegenomes.RAST.CDS.2214.
- H2O + O-Succinyl-L-homoserine -> H+ + Ammonium + Succinate + 2-Oxobutanoate in the cytosol. O Succinyl L homoserine succinate lyase deaminating 2 oxobutanoate forming (EC 2.5.1.48, 4.3.1.-), encoded by Shewanella_sp._NWS_MAG_00001__testmultiplegenomes.RAST.CDS.290.
- Hydrogen sulfide + O-Succinyl-L-homoserine -> L-Homocysteine + Succinate in the cytosol. O4 succinyl L homoserine hydrogen sulfide S 3 amino 3 carboxypropyltransferase (EC 2.5.1.-, 2.5.1.48), encoded by Shewanella_sp._NWS_MAG_00001__testmultiplegenomes.RAST.CDS.290.
- Putrescine + S-Adenosylmethioninamine -> H+ + 5-Methylthioadenosine + Spermidine in the cytosol. S adenosylmethioninamine putrescine 3 aminopropyltransferase (EC 2.5.1.16), encoded by Shewanella_sp._NWS_MAG_00001__testmultiplegenomes.RAST.CDS.2162 or Shewanella_sp._NWS_MAG_00001__testmultiplegenomes.RAST.CDS.173.

Genes: Shewanella_sp._NWS_MAG_00001__testmultiplegenomes.RAST.CDS.2288, Shewanella_sp._NWS_MAG_00001__testmultiplegenomes.RAST.CDS.831, Shewanella_sp._NWS_MAG_00001__testmultiplegenomes.RAST.CDS.1213, Shewanella_sp._NWS_MAG_00001__testmultiplegenomes.RAST.CDS.2017, Shewanella_sp._NWS_MAG_00001__testmultiplegenomes.RAST.CDS.2975, Shewanella_sp._NWS_MAG_00001__testmultiplegenomes.RAST.CDS.486, Shewanella_sp._NWS_MAG_00001__testmultiplegenomes.RAST.CDS.3372, Shewanella_sp._NWS_MAG_00001__testmultiplegenomes.RAST.CDS.1660, Shewanella_sp._NWS_MAG_00001__testmultiplegenomes.RAST.CDS.290, Shewanella_sp._NWS_MAG_00001__testmultiplegenomes.RAST.CDS.2214, Shewanella_sp._NWS_MAG_00001__testmultiplegenomes.RAST.CDS.2162, Shewanella_sp._NWS_MAG_00001__testmultiplegenomes.RAST.CDS.173, Shewanella_sp._NWS_MAG_00001__testmultiplegenomes.RAST.CDS.3085, Shewanella_sp._NWS_MAG_00001__testmultiplegenomes.RAST.CDS.2943